model_r1 (LabFisUFV/lista-GEM), a genome-scale metabolic model of an organism or community that the file does not name: subsystems with one or two reactions

C5-Branched dibasic acid metabolism
1. 2-aceto-2-hydroxybutanoate synthase (y000016), EC 2.2.1.6
   2-oxobutanoate + H+ + pyruvate → (S)-2-acetyl-2-hydroxybutanoate + CO2  (mitochondrion)
   Genes: ODQ76162.1 or (ODQ72120.1 and ODQ76162.1)
   Note: Included by getModelFromHomology
2. acetolactate synthase (y000097), EC 2.2.1.6
   H+ + 2 pyruvate → 2-acetyllactic acid + CO2  (mitochondrion)
   Genes: ODQ76162.1 or (ODQ72120.1 and ODQ76162.1)
   Note: Included by getModelFromHomology

Cell cycle - yeast
1. acid phosphatase (secreted) (y000116), EC 3.1.3.2
   H2O + FMN → phosphate + riboflavin  (extracellular)
   Genes: ODQ75372.1
   Note: Included by getModelFromHomology

Atrazine degradation
1. urea carboxylase (y001075), EC 3.5.1.54, 6.3.4.6
   ATP + bicarbonate + urea → ADP + H+ + phosphate + urea-1-carboxylic acid  (cytoplasm)
   Genes: ODQ71719.1 or ODQ71781.1 or ODQ73523.1 or ODQ71719.1 or ODQ71781.1 or ODQ73523.1 or ODQ73539.1 or ODQ71719.1 or ODQ71781.1 or ODQ73523.1 or ODQ73539.1
   Note: Included by getModelFromHomology
2. allophanate hydrolase (y000191), EC 3.5.1.54, 6.3.4.6
   3 H+ + H2O + urea-1-carboxylic acid → 2 ammonium + 2 CO2  (cytoplasm)
   Genes: ODQ71719.1 or ODQ71781.1 or ODQ73523.1 or ODQ71719.1 or ODQ71781.1 or ODQ73523.1 or ODQ73539.1 or ODQ71719.1 or ODQ71781.1 or ODQ73523.1 or ODQ73539.1
   Note: Included by getModelFromHomology

Other types of O-glycan biosynthesis
1. alpha 1,2-mannosyltransferase (y000192), EC 2.4.1.-
   beta-D-mannosyldiacetylchitobiosyldiphosphodolichol + GDP-alpha-D-mannose → alpha-D-mannosyl-beta-D-mannosyldiacetylchitobiosyldiphosphodolichol + GDP + H+  (Golgi)
   Genes: ODQ70764.1 or ODQ72059.1 or ODQ72924.1 or ODQ74062.1 or ODQ75406.1 or ODQ75552.1 or ODQ75886.1 or ODQ76450.1 or ODQ70764.1 or ODQ72059.1 or ODQ72924.1 or ODQ74062.1 or ODQ75406.1 or ODQ75552.1 or ODQ75886.1 or ODQ76450.1 or ODQ70764.1 or ODQ72059.1 or ODQ72924.1 or ODQ74062.1 or ODQ75406.1 or ODQ75552.1 or ODQ75886.1 or ODQ76450.1 or ODQ70764.1 or ODQ72924.1 or ODQ75406.1 or ODQ75552.1 or ODQ75886.1 or ODQ76450.1
   Note: Included by getModelFromHomology
2. dolichyl-phosphate-mannose--protein mannosyltransferase (y000362), EC 2.4.1.109
   dolichyl D-mannosyl phosphate → dolichyl phosphate + H+ + mannan  (endoplasmic reticulum)
   Genes: ODQ74168.1 or ODQ74195.1 or ODQ74932.1 or ODQ74195.1 or (ODQ74932.1 and ODQ74168.1) or ODQ74932.1
   Note: Included by getModelFromHomology

Various types of N-glycan biosynthesis
1. alpha 1,2-mannosyltransferase (y000192), EC 2.4.1.-
   beta-D-mannosyldiacetylchitobiosyldiphosphodolichol + GDP-alpha-D-mannose → alpha-D-mannosyl-beta-D-mannosyldiacetylchitobiosyldiphosphodolichol + GDP + H+  (Golgi)
   Genes: ODQ70764.1 or ODQ72059.1 or ODQ72924.1 or ODQ74062.1 or ODQ75406.1 or ODQ75552.1 or ODQ75886.1 or ODQ76450.1 or ODQ70764.1 or ODQ72059.1 or ODQ72924.1 or ODQ74062.1 or ODQ75406.1 or ODQ75552.1 or ODQ75886.1 or ODQ76450.1 or ODQ70764.1 or ODQ72059.1 or ODQ72924.1 or ODQ74062.1 or ODQ75406.1 or ODQ75552.1 or ODQ75886.1 or ODQ76450.1 or ODQ70764.1 or ODQ72924.1 or ODQ75406.1 or ODQ75552.1 or ODQ75886.1 or ODQ76450.1
   Note: Included by getModelFromHomology
2. beta-1,4 mannosyltransferase (y000228), EC 2.4.1.142
   GDP-alpha-D-mannose + N,N'-diacetylchitobiosyldiphosphodolichol → beta-D-mannosyldiacetylchitobiosyldiphosphodolichol + GDP  (cytoplasm)
   Genes: ODQ73773.1
   Note: Included by getModelFromHomology

N-Glycan biosynthesis
1. beta-1,4 mannosyltransferase (y000228), EC 2.4.1.142
   GDP-alpha-D-mannose + N,N'-diacetylchitobiosyldiphosphodolichol → beta-D-mannosyldiacetylchitobiosyldiphosphodolichol + GDP  (cytoplasm)
   Genes: ODQ73773.1
   Note: Included by getModelFromHomology
2. dolichol kinase (y000360), EC 2.7.1.108
   CTP + dolichol → CDP + dolichyl phosphate + H+  (cytoplasm)
   Genes: ODQ72033.1
   Note: Included by getModelFromHomology

Phosphonate and phosphinate metabolism
1. choline phosphate cytididyltransferase (y000274), EC 2.7.7.15
   choline phosphate + CTP + H+ → CDP-choline + diphosphate  (cytoplasm)
   Genes: ODQ70423.1
   Note: Included by getModelFromHomology
2. phosphoethanolamine cytidyltransferase (y000885), EC 2.7.7.14
   CTP + H+ + O-phosphoethanolamine → CDP-ethanolamine + diphosphate  (cytoplasm)
   Genes: ODQ72816.1
   Note: Included by getModelFromHomology

Mannose type O-glycan biosynthesis
1. dolichyl-phosphate-mannose--protein mannosyltransferase (y000362), EC 2.4.1.109
   dolichyl D-mannosyl phosphate → dolichyl phosphate + H+ + mannan  (endoplasmic reticulum)
   Genes: ODQ74168.1 or ODQ74195.1 or ODQ74932.1 or ODQ74195.1 or (ODQ74932.1 and ODQ74168.1) or ODQ74932.1
   Note: Included by getModelFromHomology

Carbapenem biosynthesis
1. glutamate 5-kinase (y000468), EC 2.7.2.11
   ATP + L-glutamate → ADP + L-gamma-glutamyl phosphate  (cytoplasm)
   Genes: ODQ73694.1
   Note: Included by getModelFromHomology
2. glutamate-5-semialdehyde dehydrogenase (y000473), EC 1.2.1.41
   H+ + L-gamma-glutamyl phosphate + NADPH → L-glutamic 5-semialdehyde + NADP(+) + phosphate  (cytoplasm)
   Genes: ODQ75834.1
   Note: Included by getModelFromHomology

Taurine and hypotaurine metabolism
1. glutamate decarboxylase (y000469), EC 4.1.1.15
   H+ + L-glutamate → CO2 + gamma-aminobutyrate  (cytoplasm)
   Genes: ODQ71733.1 or ODQ71976.1
   Note: Included by getModelFromHomology
2. glutamate dehydrogenase (NAD) (y000470), EC 1.4.1.2
   H2O + L-glutamate + NAD → 2-oxoglutarate + ammonium + H+ + NADH  (cytoplasm)
   Genes: ODQ69918.1
   Note: Included by getModelFromHomology

Sulfur relay system
1. hydrogen peroxide reductase (thioredoxin) (y000552), EC 1.11.1.15
   hydrogen peroxide + TRX1 → 2 H2O + TRX1 disulphide  (peroxisome)
   Genes: ODQ73640.1 and ODQ74906.1
   Note: Included by getModelFromHomology

AGE-RAGE signaling pathway in diabetic complications
1. PI 4,5-P2 phospholipase C (y103082), EC 3.1.4.11
   H2O + 1-phosphatidyl-1D-myo-inositol 4,5-bisphosphate → H+ + 1D-myo-inositol 1,4,5-trisphosphate + diglyceride  (cytoplasm)
   Genes: ODQ70348.1
   Note: Included by getModelFromHomology
2. PI 4,5-P2 phospholipase C (y103090), EC 3.1.4.11
   H2O + 1-phosphatidyl-1D-myo-inositol 4,5-bisphosphate → 1D-myo-inositol 1,4,5-trisphosphate + H+ + diglyceride  (nucleus)
   Genes: ODQ70348.1
   Note: Included by getModelFromHomology